Alanine, aspartate and glutamate metabolism in Saccharomyces cerevisiae S288C
Subsystem of The Consensus Genome-Scale Metabolic Model of Yeast (hongzhonglu/digital_cell_course), a genome-scale metabolic model of Saccharomyces cerevisiae S288C. It holds 16 reactions and 18 genes.

reaction | equation | compartment | EC | gene rule | PMID
1-pyrroline-5-carboxylate dehydrogenase | 1-pyrroline-5-carboxylate + 2 H2O + NAD -> H+ + L-glutamate + NADH | mitochondrion | 1.2.1.88 | PUT2 [YHR037W] | 387737
aspartate transaminase | L-glutamate + oxaloacetate -> 2-oxoglutarate + L-aspartate | mitochondrion | 2.6.1.1 | AAT1 [YKL106W] | 1482685
L-alanine transaminase | 2-oxoglutarate + L-alanine <-> L-glutamate + pyruvate | mitochondrion | 2.6.1.2 | ALT1 [YLR089C] | -
alanine glyoxylate aminotransferase | glyoxylate + L-alanine -> L-glycine + pyruvate | cytoplasm | 2.6.1.44 | AGX1 [YFL030W] | -
aspartate transaminase | 2-oxoglutarate + L-aspartate <-> L-glutamate + oxaloacetate | peroxisome | 2.6.1.1 | AAT2 [YLR027C] | 9288922
Monoamide of a dicarboxylic acid amidohydrolase | H2O + 2-Oxoglutaramate <-> 2-oxoglutarate + ammonium | cytoplasm | 3.5.1.3 | NIT3 [YLR351C] | -
4-aminobutyrate transaminase | 2-oxoglutarate + gamma-aminobutyrate -> L-glutamate + succinic semialdehyde | cytoplasm | 2.6.1.19 | UGA1 [YGR019W] | 10590462
aspartate transaminase | 2-oxoglutarate + L-aspartate <-> L-glutamate + oxaloacetate | cytoplasm | 2.6.1.1 | AAT2 [YLR027C] | 1859361
glutamate decarboxylase | H+ + L-glutamate -> CO2 + gamma-aminobutyrate | cytoplasm | 4.1.1.15 | GAD1 [YMR250W] | 11031268
glutamine synthetase | ammonium + ATP + L-glutamate -> ADP + H+ + L-glutamine + phosphate | cytoplasm | 6.3.1.2 | GLN1 [YPR035W] | 9611819
asparagine synthase (glutamine-hydrolysing) | ATP + H2O + L-aspartate + L-glutamine -> AMP + diphosphate + H+ + L-asparagine + L-glutamate | cytoplasm | 6.3.5.4 | ASN2 [YGR124W] or ASN1 [YPR145W] | 9881155
L-asparaginase | H2O + L-asparagine -> ammonium + L-aspartate | cytoplasm | 3.5.1.1 | ASP1 [YDR321W] | 8026756
glutamate synthase (NADH2) | 2-oxoglutarate + H+ + L-glutamine + NADH -> 2 L-glutamate + NAD | cytoplasm | 1.4.1.14 | GLT1 [YDL171C] | 9657994
glutamine-fructose-6-phosphate transaminase | D-fructose 6-phosphate + L-glutamine -> alpha-D-glucosamine 6-phosphate + L-glutamate | cytoplasm | 2.6.1.16 | YMR084W or GFA1 [YKL104C] | 2656689
succinate-semialdehyde dehydrogenase (NADP) | H2O + NADP(+) + succinic semialdehyde -> 2 H+ + NADPH + succinate | cytoplasm | 1.2.1.16 | UGA2 [YBR006W] | 11031268
glutamate dehydrogenase (NADP) | 2-oxoglutarate + ammonium + H+ + NADPH -> H2O + L-glutamate + NADP(+) | cytoplasm | 1.4.1.4 | GDH3 [YAL062W] or GDH1 [YOR375C] | -

Genes: PUT2, UGA1, AGX1, ASN2, ASN1, AAT2, AAT1, GAD1, GDH3, GDH1, GLT1, GLN1, YMR084W, GFA1, ALT1, ASP1, UGA2, NIT3